Cardiolipin Biosynthesis CL(18:2(9Z,11Z)/16:1(9Z)/20:4(5Z,8Z,11Z,14Z)/18:2(9Z,11Z)) (SMP0294044)

Organism: Mus musculus
Category: Metabolite Pathway / Metabolic

Description
Cardiolipin (CL) is an important component of the inner mitochondrial membrane where it constitutes about 20% of the total lipid composition. It is essential for the optimal function of numerous enzymes that are involved in mitochondrial energy metabolism (Wikipedia). Cardiolipin biosynthesis occurs mainly in the mitochondria, but there also exists an alternative synthesis route for CDP-diacylglycerol that takes place in the endoplasmic reticulum. This second route may supplement this pathway. All membrane-localized enzymes are coloured dark green in the image. First, dihydroxyacetone phosphate (or glycerone phosphate) from glycolysis is used by the cytosolic enzyme glycerol-3-phosphate dehydrogenase [NAD(+)] to synthesize sn-glycerol 3-phosphate. Second, the mitochondrial outer membrane enzyme glycerol-3-phosphate acyltransferase esterifies an acyl-group to the sn-1 position of sn-glycerol 3-phosphate to form 1-acyl-sn-glycerol 3-phosphate (lysophosphatidic acid or LPA). Third, the enzyme 1-acyl-sn-glycerol-3-phosphate acyltransferase converts LPA into phosphatidic acid (PA or 1,2-diacyl-sn-glycerol 3-phosphate) by esterifying an acyl-group to the sn-2 position of the glycerol backbone. PA is then transferred to the inner mitochondrial membrane to continue cardiolipin synthesis. Fourth, magnesium-dependent phosphatidate cytidylyltransferase catalyzes the conversion of PA into CDP-diacylglycerol. Fifth, CDP-diacylglycerol--glycerol-3-phosphate 3-phosphatidyltransferase synthesizes phosphatidylglycerophosphate (PGP). Sixth, phosphatidylglycerophosphatase and protein-tyrosine phosphatase dephosphorylates PGP to form phosphatidylglycerol (PG). Last, cardiolipin synthase catalyzes the synthesis of cardiolipin by transferring a phosphatidyl group from a second CDP-diacylglycerol to PG. It requires a divalent metal cation cofactor.

Reactions among these elements
1. Dihydroxyacetone phosphate + NADH => Glycerol 3-phosphate + NAD; catalyst: Glycerol-3-phosphate dehydrogenase [NAD(+)], cytoplasmic (Gpd1)

Proteins
Glycerol-3-phosphate dehydrogenase [NAD(+)], cytoplasmic (Gpd1, P13707); Glycerol-3-phosphate dehydrogenase [NAD(+)], cytoplasmic (Gpd1, Q5DTS5); 1-Acyl-sn-glycerol-3-phosphate acyltransferase epsilon (Agpat5, Q9D1E8); 1-acyl-sn-glycerol-3-phosphate acyltransferase epsilon (Agpat5, Q8CGN6); Phosphatidate cytidylyltransferase 2 (Cds2, Q99L43); Phosphatidate cytidylyltransferase 2 (Cds2, Q6NSU1); CDP-diacylglycerol--glycerol-3-phosphate 3-phosphatidyltransferase, mitochondrial (Pgs1, Q8BHF7); CDP-diacylglycerol--glycerol-3-phosphate 3-phosphatidyltransferase, mitochondrial (Pgs1, Q8R4R7); Phosphatidylglycerophosphatase and protein-tyrosine phosphatase 1 (Ptpmt1, Q66GT5); Phosphatidylglycerophosphatase and protein-tyrosine phosphatase 1 (Ptpmt1, Q9D622); Glycerol-3-phosphate acyltransferase; Cardiolipin synthase

Genes in the diagram
Gpam, Crls1

Metabolites
(9Z,11Z)-Octadecadienoyl-CoA; Coenzyme A; Cytidine monophosphate; Cytidine triphosphate; Dihydroxyacetone phosphate; Glycerol 3-phosphate; Hydrogen Ion; NAD; NADH; Palmitoleyl-CoA; PG(16:0/16:0); Phosphate; Pyrophosphate; Water

References
PMID 3027100, PMID 3755721, PMID 3015943, PMID 1721057, PMID 16682971, PMID 16141072